Lu2021-Genome scale metabolic models for yeast species of clade Pichiaceae (rpazuki/Organisms-Of-Interest): Fatty acid degradation
Organism: an organism or community that the file does not name
89 reactions and 9 genes.

1. acetyl-CoA C-acyltransferase (palmitoyl-CoA) (r_0100), EC 2.3.1.16
   3-oxooctadecanoyl-CoA + CoA => acetyl-CoA + palmitoyl-CoA  (peroxisome)
   Genes: YIL160C

2. acyl-CoA oxidase (hexadecanoyl-CoA) (r_0123), EC 1.3.3.6
   oxygen + palmitoyl-CoA => hexadec-2-enoyl-CoA + hydrogen peroxide  (peroxisome)
   Genes: YGL205W

3. fatty-acid--CoA ligase (hexadecanoate) (r_0402), EC 6.2.1.3
   ATP + CoA + palmitate <=> AMP + diphosphate + palmitoyl-CoA  (peroxisome)
   Genes: YER015W

4. acetyl-CoA C-acyltransferase (tetracosanoyl-CoA) (r_0101), EC 2.3.1.16
   3-oxohexacosanoyl-CoA + CoA => acetyl-CoA + tetracosanoyl-CoA  (peroxisome)
   Genes: YIL160C

5. acyl-CoA oxidase (tetracosanoyl-CoA) (r_2241), EC 1.3.3.6
   oxygen + tetracosanoyl-CoA => hydrogen peroxide + trans-tetracos-2-enoyl-CoA  (peroxisome)
   Genes: YGL205W
   Evidence: PMID 12697341

6. acetyl-CoA C-acyltransferase (myristoyl-CoA) (r_0102), EC 2.3.1.16
   3-oxopalmitoyl-CoA + CoA => acetyl-CoA + myristoyl-CoA  (peroxisome)
   Genes: YIL160C

7. acyl-CoA oxidase (tetradecanoyl-CoA) (r_0125), EC 1.3.3.6
   myristoyl-CoA + oxygen => hydrogen peroxide + trans-tetradec-2-enoyl-CoA  (peroxisome)
   Genes: YGL205W

8. fatty-acid--CoA ligase (tetradecanoate) (r_0412), EC 6.2.1.3
   ATP + CoA + myristate <=> AMP + diphosphate + myristoyl-CoA  (peroxisome)
   Genes: YER015W

9. acetyl-CoA C-acetyltransferase (r_0103), EC 2.3.1.9
   2 acetyl-CoA <=> acetoacetyl-CoA + CoA  (cytoplasm)
   Genes: YPL028W

10. acetyl-CoA C-acetyltransferase (r_0104), EC 2.3.1.9
   2 acetyl-CoA <=> acetoacetyl-CoA + CoA  (mitochondrion)
   Genes: YPL028W

11. acetyl-CoA C-acyltransferase (lauroyl-CoA) (r_0105), EC 2.3.1.16
   3-oxotetradecanoyl-CoA + CoA => acetyl-CoA + lauroyl-CoA  (peroxisome)
   Genes: YIL160C

12. acyl-CoA oxidase (dodecanoyl-CoA) (r_0121), EC 1.3.3.6
   lauroyl-CoA + oxygen => hydrogen peroxide + trans-dodec-2-enoyl-CoA  (peroxisome)
   Genes: YGL205W

13. fatty-acid--CoA ligase (dodecanoate) (r_0400), EC 6.2.1.3
   ATP + CoA + laurate <=> AMP + diphosphate + lauroyl-CoA  (peroxisome)
   Genes: YER015W

14. acetyl-CoA C-acyltransferase (octanoyl-CoA) (r_0106), EC 2.3.1.16
   3-oxodecanoyl-CoA + CoA => acetyl-CoA + octanoyl-CoA  (peroxisome)
   Genes: YIL160C

15. fatty-acid--CoA ligase (octanoate) (r_0410), EC 6.2.1.3
   ATP + CoA + octanoate <=> AMP + diphosphate + octanoyl-CoA  (peroxisome)
   Genes: YER015W

16. acyl-CoA oxidase (octanoyl-CoA) (r_2238), EC 1.3.3.6
   octanoyl-CoA + oxygen => hydrogen peroxide + trans-oct-2-enoyl-CoA  (peroxisome)
   Genes: YGL205W
   Evidence: PMID 12697341

17. acetyl-CoA C-acyltransferase (decanoyl-CoA) (r_0107), EC 2.3.1.16
   3-oxolauroyl-CoA + CoA => acetyl-CoA + decanoyl-CoA  (peroxisome)
   Genes: YIL160C

18. acyl-CoA oxidase (decanoyl-CoA) (r_0120), EC 1.3.3.6
   decanoyl-CoA + oxygen => hydrogen peroxide + trans-dec-2-enoyl-CoA  (peroxisome)
   Genes: YGL205W

19. fatty-acid--CoA ligase (decanoate) (r_0399), EC 6.2.1.3
   ATP + CoA + decanoate <=> AMP + decanoyl-CoA + diphosphate  (peroxisome)
   Genes: YER015W

20. acyl-CoA oxidase (hexacosanoyl-CoA) (r_0122), EC 1.3.3.6
   hexacosanoyl-CoA + oxygen => hydrogen peroxide + trans-hexacos-2-enoyl-CoA  (peroxisome)
   Genes: YGL205W

21. mitochondrial alcohol dehydrogenase (r_0165), EC 1.1.1.1
   acetaldehyde + H+ + NADH => ethanol + NAD  (mitochondrion)
   Genes: YMR083W
   Evidence: PMID 12499363

22. aldehyde dehydrogenase (2-methylbutanol, NAD) (r_0166), EC 1.1.1.-, 1.1.1.1, 1.1.1.284
   2-methylbutanal + H+ + NADH => 2-methylbutanol + NAD  (cytoplasm)
   Genes: YMR083W or YDL168W
   Evidence: PMID 12702265

23. aldehyde dehydrogenase (2-methylbutanol, NAD) (r_0167), EC 1.1.1.1
   2-methylbutanal + H+ + NADH => 2-methylbutanol + NAD  (mitochondrion)
   Genes: YMR083W
   Evidence: PMID 12499363

24. aldehyde dehydrogenase (2-phenylethanol, NAD) (r_0169), EC 1.1.1.-, 1.1.1.1, 1.1.1.284
   H+ + NADH + phenylacetaldehyde => 2-phenylethanol + NAD  (cytoplasm)
   Genes: YMR083W or YDL168W
   Evidence: PMID 12702265

25. aldehyde dehydrogenase (2-phenylethanol, NAD) (r_0170), EC 1.1.1.1
   H+ + NADH + phenylacetaldehyde => 2-phenylethanol + NAD  (mitochondrion)
   Genes: YMR083W
   Evidence: PMID 12499363

26. aldehyde dehydrogenase (acetylaldehyde, NAD) (r_0174), EC 1.2.1.5
   acetaldehyde + H2O + NAD => acetate + 2 H+ + NADH  (mitochondrion)
   Genes: YER073W or YER073W or YER073W
   Evidence: PMID 15256563

27. aldehyde dehydrogenase (acetylaldehyde, NADP) (r_0175), EC 1.2.1.5
   acetaldehyde + H2O + NADP(+) => acetate + 2 H+ + NADPH  (mitochondrion)
   Genes: YER073W or YER073W or YER073W
   Evidence: PMID 15256563

28. aldehyde dehydrogenase (indole-3-acetaldehyde, NAD) (r_0176), EC 1.2.1.5
   H2O + indol-3-ylacetaldehyde + NAD => 2 H+ + indole-3-acetate + NADH  (mitochondrion)
   Genes: YER073W or YER073W or YER073W

29. aldehyde dehydrogenase (indole-3-acetaldehyde, NADP) (r_0177), EC 1.2.1.4
   H2O + indol-3-ylacetaldehyde + NADP(+) => 2 H+ + indole-3-acetate + NADPH  (cytoplasm)
   Genes: YER073W or YER073W or YER073W

30. aldehyde dehydrogenase (indole-3-acetaldehyde, NADP) (r_0178), EC 1.2.1.5
   H2O + indol-3-ylacetaldehyde + NADP(+) => 2 H+ + indole-3-acetate + NADPH  (mitochondrion)
   Genes: YER073W or YER073W or YER073W
   Evidence: PMID 9675847

31. aldehyde dehydrogenase (isoamyl alcohol, NAD) (r_0179), EC 1.1.1.-, 1.1.1.1, 1.1.1.284
   3-methylbutanal + H+ + NADH => isoamylol + NAD  (cytoplasm)
   Genes: YMR083W or YDL168W
   Evidence: PMID 12702265

32. aldehyde dehydrogenase (isoamyl alcohol, NAD) (r_0180), EC 1.1.1.1
   3-methylbutanal + H+ + NADH => isoamylol + NAD  (mitochondrion)
   Genes: YMR083W
   Evidence: PMID 12499363

33. aldehyde dehydrogenase (isobutyl alcohol, NAD) (r_0182), EC 1.1.1.-, 1.1.1.1, 1.1.1.284
   H+ + isobutyraldehyde + NADH => isobutanol + NAD  (cytoplasm)
   Genes: YMR083W or YDL168W
   Evidence: PMID 12702265

34. aldehyde dehydrogenase (isobutyl alcohol, NAD) (r_0183), EC 1.1.1.1
   H+ + isobutyraldehyde + NADH => isobutanol + NAD  (mitochondrion)
   Genes: YMR083W
   Evidence: PMID 12499363

35. aldehyde dehydrogenase (tryptophol, NAD) (r_0186), EC 1.1.1.-, 1.1.1.1, 1.1.1.284
   H+ + indol-3-ylacetaldehyde + NADH => NAD + tryptophol  (cytoplasm)
   Genes: YMR083W or YDL168W
   Evidence: PMID 12702265

36. aldehyde dehydrogenase (tryptophol, NAD) (r_0187), EC 1.1.1.1
   H+ + indol-3-ylacetaldehyde + NADH => NAD + tryptophol  (mitochondrion)
   Genes: YMR083W
   Evidence: PMID 12499363

37. Aminobutyraldehyde dehydrogenase (r_0201), EC 1.2.1.5
   4-aminobutanal + H2O + NAD => gamma-aminobutyrate + 2 H+ + NADH  (mitochondrion)
   Genes: YER073W or YER073W or YER073W

38. formaldehyde dehydrogenase (r_0443), EC 1.1.1.-, 1.1.1.1, 1.1.1.284
   formaldehyde + glutathione + NAD => H+ + NADH + S-formylglutathione  (cytoplasm)
   Genes: YDL168W

39. fatty-acid--CoA ligase (dodecanoate), ER membrane (r_2194), EC 6.2.1.3
   CoA + ATP + laurate <=> lauroyl-CoA + AMP + diphosphate  (endoplasmic reticulum membrane)
   Genes: YOR317W
   Evidence: PMID 22345606

40. fatty-acid--CoA ligase (tetradecanoate), ER membrane (r_2195), EC 6.2.1.3
   CoA + ATP + myristate <=> myristoyl-CoA + AMP + diphosphate  (endoplasmic reticulum membrane)
   Genes: YOR317W
   Evidence: PMID 22345606

41. fatty-acid--CoA ligase (hexadecanoate), ER membrane (r_2196), EC 6.2.1.3
   CoA + ATP + palmitate <=> palmitoyl-CoA + AMP + diphosphate  (endoplasmic reticulum membrane)
   Genes: YOR317W
   Evidence: PMID 22345606

42. fatty-acid--CoA ligase (hexadecenoate), ER membrane (r_2197), EC 6.2.1.3
   CoA + ATP + palmitoleate <=> palmitoleoyl-CoA(4-) + AMP + diphosphate  (endoplasmic reticulum membrane)
   Genes: YOR317W
   Evidence: PMID 22345606

43. fatty-acid--CoA ligase (octadecanoate), ER membrane (r_2198), EC 6.2.1.3
   CoA + ATP + stearate <=> stearoyl-CoA + AMP + diphosphate  (endoplasmic reticulum membrane)
   Genes: YOR317W
   Evidence: PMID 22345606

44. fatty-acid--CoA ligase (octadecenoate), ER membrane (r_2199), EC 6.2.1.3
   CoA + ATP + oleate <=> oleoyl-CoA + AMP + diphosphate  (endoplasmic reticulum membrane)
   Genes: YOR317W
   Evidence: PMID 22345606

45. fatty-acid--CoA ligase (dodecanoate), lipid particle (r_2200), EC 6.2.1.3
   CoA + ATP + laurate <=> diphosphate + AMP + lauroyl-CoA  (lipid particle)
   Genes: YOR317W
   Evidence: PMID 22345606

46. fatty-acid--CoA ligase (tetradecanoate), lipid particle (r_2201), EC 6.2.1.3
   CoA + ATP + myristate <=> diphosphate + AMP + myristoyl-CoA  (lipid particle)
   Genes: YOR317W
   Evidence: PMID 22345606

47. fatty-acid--CoA ligase (hexadecanoate), lipid particle (r_2202), EC 6.2.1.3
   CoA + ATP + palmitate <=> diphosphate + AMP + palmitoyl-CoA  (lipid particle)
   Genes: YOR317W
   Evidence: PMID 22345606

48. fatty-acid--CoA ligase (hexadecenoate), lipid particle (r_2203), EC 6.2.1.3
   CoA + ATP + palmitoleate <=> diphosphate + AMP + palmitoleoyl-CoA(4-)  (lipid particle)
   Genes: YOR317W
   Evidence: PMID 22345606

49. fatty-acid--CoA ligase (octadecanoate), lipid particle (r_2204), EC 6.2.1.3
   CoA + ATP + stearate <=> diphosphate + AMP + stearoyl-CoA  (lipid particle)
   Genes: YOR317W
   Evidence: PMID 22345606

50. fatty-acid--CoA ligase (octadecenoate), lipid particle (r_2205), EC 6.2.1.3
   CoA + ATP + oleate <=> diphosphate + AMP + oleoyl-CoA  (lipid particle)
   Genes: YOR317W
   Evidence: PMID 22345606

51. fatty-acid--CoA ligase (hexadecenoate), peroxisome (r_2206), EC 6.2.1.3
   ATP + CoA + palmitoleate <=> AMP + diphosphate + palmitoleoyl-CoA(4-)  (peroxisome)
   Genes: YER015W
   Evidence: PMID 22345606

52. acyl-CoA oxidase (palmitoleoyl-CoA) (r_2242), EC 1.3.3.6
   oxygen + palmitoleoyl-CoA(4-) => hydrogen peroxide + trans-2,cis-9-hexadecadienoyl-CoA  (peroxisome)
   Genes: YGL205W
   Evidence: PMID 12697341

53. fatty-acid--CoA ligase (octadecanoate), peroxisome (r_2207), EC 6.2.1.3
   ATP + CoA + stearate <=> AMP + diphosphate + stearoyl-CoA  (peroxisome)
   Genes: YER015W
   Evidence: PMID 22345606

54. acyl-CoA oxidase (octadecanoyl-CoA) (r_0124), EC 1.3.3.6
   oxygen + stearoyl-CoA => hydrogen peroxide + trans-octadec-2-enoyl-CoA  (peroxisome)
   Genes: YGL205W

55. fatty-acid--CoA ligase (octadecenoate), peroxisome (r_2208), EC 6.2.1.3
   ATP + CoA + oleate <=> AMP + diphosphate + oleoyl-CoA  (peroxisome)
   Genes: YER015W
   Evidence: PMID 22345606

56. acyl-CoA oxidase (oleoyl-CoA) (r_2245), EC 1.3.3.6
   oleoyl-CoA + oxygen => hydrogen peroxide + trans-2,cis-9-octadecadienoyl-CoA  (peroxisome)
   Genes: YGL205W
   Evidence: PMID 12697341

57. fatty-acid--CoA ligase (arachidate), cell envelope (r_2209), EC 6.2.1.3
   ATP + CoA + arachidate <=> AMP + diphosphate + icosanoyl-CoA  (cell envelope)
   Genes: YOR317W
   Evidence: PMID 22345606

58. fatty-acid--CoA ligase (behenate), cell envelope (r_2210), EC 6.2.1.3
   ATP + CoA + behenate <=> AMP + diphosphate + docosanoyl-CoA  (cell envelope)
   Genes: YOR317W
   Evidence: PMID 22345606

59. fatty-acid--CoA ligase (lignoceric acid), cell envelope (r_2211), EC 6.2.1.3
   ATP + CoA + lignoceric acid <=> AMP + diphosphate + tetracosanoyl-CoA  (cell envelope)
   Genes: YOR317W
   Evidence: PMID 22345606

60. fatty-acid--CoA ligase (cerotic acid), cell envelope (r_2212), EC 6.2.1.3
   ATP + CoA + cerotic acid <=> AMP + diphosphate + hexacosanoyl-CoA  (cell envelope)
   Genes: YOR317W
   Evidence: PMID 22345606

61. acetyl-CoA C-acyltransferase (acetyl-CoA) (r_2283), EC 2.3.1.16
   CoA + acetoacetyl-CoA => 2 acetyl-CoA  (peroxisome)
   Genes: YIL160C
   Evidence: PMID 12697341

62. acetyl-CoA C-acyltransferase (butanoyl-CoA) (r_2284), EC 2.3.1.16
   CoA + 3-oxohexanoyl-CoA => acetyl-CoA + butanoyl-CoA  (peroxisome)
   Genes: YIL160C
   Evidence: PMID 12697341

63. acyl-CoA oxidase (butanoyl-CoA) (r_2236), EC 1.3.3.6
   oxygen + butanoyl-CoA => hydrogen peroxide + but-2-enoyl-CoA  (peroxisome)
   Genes: YGL205W
   Evidence: PMID 12697341

64. acetyl-CoA C-acyltransferase (hexanoyl-CoA) (r_2285), EC 2.3.1.16
   CoA + 3-oxooctanoyl-CoA => acetyl-CoA + hexanoyl-CoA  (peroxisome)
   Genes: YIL160C
   Evidence: PMID 12697341

65. acyl-CoA oxidase (hexanoyl-CoA) (r_2237), EC 1.3.3.6
   oxygen + hexanoyl-CoA => hydrogen peroxide + trans-hex-2-enoyl-CoA  (peroxisome)
   Genes: YGL205W
   Evidence: PMID 12697341

66. acetyl-CoA C-acyltransferase (stearoyl-CoA) (r_2286), EC 2.3.1.16
   CoA + 3-oxoicosanoyl-CoA => acetyl-CoA + stearoyl-CoA  (peroxisome)
   Genes: YIL160C
   Evidence: PMID 12697341

67. acetyl-CoA C-acyltransferase (icosanoyl-CoA) (r_2287), EC 2.3.1.16
   CoA + 3-oxodocosanoyl-CoA => acetyl-CoA + icosanoyl-CoA  (peroxisome)
   Genes: YIL160C
   Evidence: PMID 12697341

68. acyl-CoA oxidase (icosanoyl-CoA) (r_2239), EC 1.3.3.6
   oxygen + icosanoyl-CoA => hydrogen peroxide + trans-icos-2-enoyl-CoA  (peroxisome)
   Genes: YGL205W
   Evidence: PMID 12697341

69. acetyl-CoA C-acyltransferase (docosanoyl-CoA) (r_2288), EC 2.3.1.16
   CoA + 3-oxotetracosanoyl-CoA => acetyl-CoA + docosanoyl-CoA  (peroxisome)
   Genes: YIL160C
   Evidence: PMID 12697341

70. acyl-CoA oxidase (docosanoyl-CoA) (r_2240), EC 1.3.3.6
   oxygen + docosanoyl-CoA => hydrogen peroxide + trans-docos-2-enoyl-CoA  (peroxisome)
   Genes: YGL205W
   Evidence: PMID 12697341

71. acetyl-CoA C-acyltransferase (cis-tetradec-7-enoyl-CoA) (r_2289), EC 2.3.1.16
   CoA + 3-oxo-cis-hexadec-9-enoyl-CoA => acetyl-CoA + cis-tetradec-7-enoyl-CoA  (peroxisome)
   Genes: YIL160C
   Evidence: PMID 12697341

72. acyl-CoA oxidase (cis-tetradec-7-enoyl-CoA) (r_2243), EC 1.3.3.6
   oxygen + cis-tetradec-7-enoyl-CoA => hydrogen peroxide + trans-2,cis-7-tetradecadienoyl-CoA  (peroxisome)
   Genes: YGL205W
   Evidence: PMID 12697341

73. acetyl-CoA C-acyltransferase (cis-dodec-5-enoyl-CoA) (r_2290), EC 2.3.1.16
   CoA + 3-oxo-cis-tetradec-7-enoyl-CoA => acetyl-CoA + cis-dodec-5-enoyl-CoA  (peroxisome)
   Genes: YIL160C
   Evidence: PMID 12697341

74. acyl-CoA oxidase (cis-dodec-5-enoyl-CoA) (r_2244), EC 1.3.3.6
   oxygen + cis-dodec-5-enoyl-CoA => hydrogen peroxide + trans-2,cis-5-dodecadienoyl-CoA  (peroxisome)
   Genes: YGL205W
   Evidence: PMID 12697341

75. delta3,delta2-enoyl-CoA isomerase (trans-2,cis-5-dodecadienoyl-CoA) (r_2296), EC 5.3.3.8
   trans-2,cis-5-dodecadienoyl-CoA => trans-3,cis-5-dodecadienoyl-CoA  (peroxisome)
   Genes: YLR284C
   Evidence: PMID 12697341

76. acetyl-CoA C-acyltransferase (cis-dec-3-enoyl-CoA) (r_2291), EC 2.3.1.16
   CoA + 3-oxo-cis-dodec-5-enoyl-CoA => acetyl-CoA + cis-dec-3-enoyl-CoA  (peroxisome)
   Genes: YIL160C
   Evidence: PMID 12697341

77. delta3,delta2-enoyl-CoA isomerase (cis-dec-3-enoyl-CoA) (r_2295), EC 5.3.3.8
   cis-dec-3-enoyl-CoA => trans-dec-2-enoyl-CoA  (peroxisome)
   Genes: YLR284C
   Evidence: PMID 12697341

78. acetyl-CoA C-acyltransferase (cis-hexadec-7-enoyl-CoA) (r_2292), EC 2.3.1.16
   CoA + 3-oxo-cis-octadec-9-enoyl-CoA => acetyl-CoA + cis-hexadec-7-enoyl-CoA  (peroxisome)
   Genes: YIL160C
   Evidence: PMID 12697341

79. acyl-CoA oxidase (cis-hexadec-7-enoyl-CoA) (r_2246), EC 1.3.3.6
   oxygen + cis-hexadec-7-enoyl-CoA => hydrogen peroxide + trans-2,cis-7-hexadecadienoyl-CoA  (peroxisome)
   Genes: YGL205W
   Evidence: PMID 12697341

80. acetyl-CoA C-acyltransferase (cis-tetradec-5-enoyl-CoA) (r_2293), EC 2.3.1.16
   CoA + 3-oxo-cis-hexadec-7-enoyl-CoA => acetyl-CoA + cis-tetradec-5-enoyl-CoA  (peroxisome)
   Genes: YIL160C
   Evidence: PMID 12697341

81. acyl-CoA oxidase (cis-tetradec-5-enoyl-CoA) (r_2247), EC 1.3.3.6
   oxygen + cis-tetradec-5-enoyl-CoA => hydrogen peroxide + trans-2,cis-5-tetradecadienoyl-CoA  (peroxisome)
   Genes: YGL205W
   Evidence: PMID 12697341

82. delta3,delta2-enoyl-CoA isomerase (trans-2,cis-5-tetradecadienoyl-CoA) (r_2299), EC 5.3.3.8
   trans-2,cis-5-tetradecadienoyl-CoA => trans-3,cis-5-tetradecadienoyl-CoA  (peroxisome)
   Genes: YLR284C
   Evidence: PMID 12697341

83. acetyl-CoA C-acyltransferase (cis-dodec-3-enoyl-CoA) (r_2294), EC 2.3.1.16
   CoA + 3-oxo-cis-tetradec-5-enoyl-CoA => acetyl-CoA + cis-dodec-3-enoyl-CoA  (peroxisome)
   Genes: YIL160C
   Evidence: PMID 12697341

84. delta3,delta2-enoyl-CoA isomerase (cis-dodec-3-enoyl-CoA) (r_2298), EC 5.3.3.8
   cis-dodec-3-enoyl-CoA => trans-dodec-2-enoyl-CoA  (peroxisome)
   Genes: YLR284C
   Evidence: PMID 12697341

85. delta3,delta2-enoyl-CoA isomerase (trans-dodec-3-enoyl-CoA) (r_2297), EC 5.3.3.8
   trans-dodec-3-enoyl-CoA => trans-dodec-2-enoyl-CoA  (peroxisome)
   Genes: YLR284C
   Evidence: PMID 12697341

86. delta3,delta2-enoyl-CoA isomerase (trans-tetradec-3-enoyl-CoA) (r_2300), EC 5.3.3.8
   trans-tetradec-3-enoyl-CoA => trans-tetradec-2-enoyl-CoA  (peroxisome)
   Genes: YLR284C
   Evidence: PMID 12697341

87. alcohol dehydrogenase (ethanol to acetaldehyde) (r_0163), EC 1.1.1.1
   ethanol + NAD => acetaldehyde + H+ + NADH  (cytoplasm)
   Genes: YMR083W
   Evidence: PMID 12702265

88. aldehyde dehydrogenase (acetaldehyde, NADP) (r_0173), EC 1.2.1.4
   acetaldehyde + H2O + NADP(+) => acetate + 2 H+ + NADPH  (cytoplasm)
   Genes: YER073W or YER073W or YER073W
   Evidence: PMID 15256563

89. alcohol dehydrogenase, (acetaldehyde to ethanol) (r_2115), EC 1.1.1.1
   acetaldehyde + H+ + NADH => ethanol + NAD  (cytoplasm)
   Genes: YMR083W
   Evidence: PMID 12499363

Genes: YIL160C, YPL028W, YGL205W, YMR083W, YDL168W, YER073W, YER015W, YOR317W, YLR284C